# Oxidative phosphorylation - Mycobacterium canettii CIPT 140060008
KEGG pathway mcq00190
Organism: Mycobacterium canettii CIPT 140060008 (Prokaryotes > Bacteria > Actinomycetota > Mycobacterium)
Derived from the reference map by orthology, which does not show that the pathway is active here.
Class: Metabolism > Energy metabolism

## Reactions
Succinate + Quinone => Fumarate + Hydroquinone. Quinone + Succinate <=> Hydroquinone + Fumarate (R02164, EC 1.3.5.1). Catalysed by succinate dehydrogenase flavoprotein subunit: BN44_10285, sdhA (BN44_70114); succinate dehydrogenase iron-sulfur subunit: BN44_10284, sdhB (BN44_70115); succinate dehydrogenase cytochrome b subunit: sdhC (BN44_70112); succinate dehydrogenase membrane anchor subunit: sdhD (BN44_70113); succinate dehydrogenase flavoprotein subunit: frdA (BN44_20116); succinate dehydrogenase iron-sulfur subunit: frdB (BN44_20117); succinate dehydrogenase subunit C: frdC (BN44_20118); succinate dehydrogenase subunit D: frdD (BN44_20119).
Ubiquinone + NADH + H+ => Ubiquinol + NAD+. Ubiquinone + NADH + H+ + 4 H+ <=> Ubiquinol + NAD+ + 4 H+ (R11945, EC 7.1.1.2). Catalysed by NADH-quinone oxidoreductase subunit A: nuoA (BN44_60652); NADH-quinone oxidoreductase subunit B: nuoB (BN44_60653); NADH-quinone oxidoreductase subunit C: nuoC (BN44_60654); NADH-quinone oxidoreductase subunit D: nuoD (BN44_60655); NADH-quinone oxidoreductase subunit E: nuoE (BN44_60656); NADH-quinone oxidoreductase subunit F: nuoF (BN44_60657); NADH-quinone oxidoreductase subunit G: nuoG (BN44_60658); NADH-quinone oxidoreductase subunit H: nuoH (BN44_60659); NADH-quinone oxidoreductase subunit I: nuoI (BN44_60660); NADH-quinone oxidoreductase subunit J: nuoJ (BN44_60661); NADH-quinone oxidoreductase subunit K: nuoK (BN44_60662); NADH-quinone oxidoreductase subunit L: nuoL (BN44_60663); NADH-quinone oxidoreductase subunit M: nuoM (BN44_60664); NADH-quinone oxidoreductase subunit N: nuoN (BN44_60665).

## Other genes on the map
ndhA (BN44_10434): Putative membrane NADH dehydrogenase NdhA [K03885; EC 1.6.5.9]
BN44_40071: Putative dehydrogenase [K03885; EC 1.6.5.9]
ndh (BN44_40115): Putative NADH dehydrogenase Ndh [K03885; EC 1.6.5.9]
qcrA (BN44_50132): Putative Rieske iron-sulfur protein QcrA [K03890; EC 7.1.1.8]
qcrB (BN44_50133): Ubiquinol-cytochrome C reductase cytochrome b subunit [K03891; EC 7.1.1.8]
qcrC (BN44_50131): Putative ubiquinol-cytochrome C reductase QcrC (cytochrome C subunit) [K03889; EC 7.1.1.8]
ctaB (BN44_11630): Putative cytochrome C oxidase assembly factor CtaB [K02257; EC 2.5.1.141]
BN44_50136: Conserved membrane protein of unknown function [K27109; EC 7.1.1.9]
ctaE (BN44_50130): Putative cytochrome C oxidase (subunit III) CtaE [K02276; EC 7.1.1.9]
ctaD (BN44_60539): Putative cytochrome C oxidase polypeptide I CtaD (cytochrome AA3 subunit 1) [K02274; EC 7.1.1.9]
ctaC (BN44_50137): Putative transmembrane cytochrome C oxidase (subunit II) CtaC [K02275; EC 7.1.1.9]
BN44_20010: Putative unidentified antibiotic-transport integral membrane ABC transporter [K02259; EC 1.17.99.9]
cydA (BN44_20180): Putative integral membrane cytochrome D ubiquinol oxidase (subunit I) CydA (cytochrome BD-I oxidase subunit I) [K00425; EC 7.1.1.7]
BN44_20179: Putative integral membrane cytochrome D ubiquinol oxidase (Subunit II) CydB [K00426; EC 7.1.1.7]
atpA (BN44_11463): Putative ATP synthase Alpha chain AtpA [K02111; EC 7.1.2.2, 7.2.2.1]
atpD (BN44_11465): Putative ATP synthase beta chain AtpD [K02112; EC 7.1.2.2, 7.2.2.1]
atpG (BN44_11464): Putative ATP synthase gamma chain AtpG [K02115]
atpH (BN44_11462): Putative ATP synthase Delta chain AtpH [K02109, K02113]
atpC (BN44_11466): Putative ATP synthase Epsilon chain AtpC [K02114]
atpB (BN44_11459): F0 sector of membrane-bound ATP synthase, subunit A [K02108]
atpF (BN44_11461): Putative ATP synthase B chain AtpF [K02109]
atpE (BN44_11460): Putative ATP synthase C chain AtpE (lipid-binding protein) (dicyclohexylcarbodiimide-binding protein) [K02110]
ppa (BN44_120017): Inorganic pyrophosphatase Ppa (Pyrophosphate phospho-hydrolase) (PPASE) (Inorganic dophosphatase) (Diphosphate Phospho-Hydrolase) [K01507; EC 3.6.1.1]
ppk (BN44_60467): Polyphosphate kinase Ppk1 (polyphosphoric acid kinase) (ATP-polyphosphate phosphotransferase) [K00937; EC 2.7.4.1]
pvdS (BN44_70013): Putative transcriptional regulatory protein PvdS (putative RNA polymerase sigma factor) [K22468; EC 2.7.4.34]

## Modules complete in this genome
Fumarate reductase, prokaryotes (M00150)
NADH:quinone oxidoreductase, prokaryotes (M00144)
Succinate dehydrogenase, prokaryotes (M00149)
Cytochrome bc1 complex respiratory unit (M00151)
Cytochrome c oxidase, prokaryotes (M00155)
F-type ATPase, prokaryotes and chloroplasts (M00157)
